Biosynthesis of vancomycin group antibiotics in Escherichia coli O26:H11 (strain 11368 / EHEC)
Subsystem of Path2Models BMID000000141297, a genome-scale metabolic model of Escherichia coli O26:H11 (strain 11368 / EHEC). It holds 1 reaction and 4 genes.
The model assigns no subsystems; reactions are grouped by the KEGG pathway of their KEGG reaction, so a group may be only a fragment of its pathway. Arrows are two-way because the pipeline did not curate directions.

1. dTDPglucose 4,6-hydro-lyase, EC 4.2.1.46
   H2O + dTDP-4-dehydro-6-deoxy-alpha-D-glucose ⇌ dTDP-alpha-D-glucose  (intracellular)
   Genes: ECO26_2952 or ECO26_4798 or MetaCyc_GCY7_3035_MONOMER or MetaCyc_GCY7_4958_MONOMER

Genes: ECO26_2952, ECO26_4798, MetaCyc_GCY7_3035_MONOMER, MetaCyc_GCY7_4958_MONOMER